Organism: Saccharomyces cerevisiae S288C
Source: YMDB

Proteins
Probable 1-acyl-sn-glycerol-3-phosphate acyltransferase (SLC1, YDL052C, P33333); Glycerol-3-phosphate O-acyltransferase 1 (GPT1, YBL011W, P32784); Glycerol-3-phosphate O-acyltransferase 2 (GPT2, YKR067W, P36148); Lysophospholipid acyltransferase (ALE1, YOR175C, Q08548); CDP-diacylglycerol--glycerol-3-phosphate 3-phosphatidyltransferase (PGS1, YCL004W, P25578); Phosphatidate cytidylyltransferase (CDS1, YBR029C, P38221); Cardiolipin synthase (CRD1, YDL142C, Q07560); Lipase 5 (TGL5, YOR081C, Q12043); Lipase 4 (TGL4, YKR089C, P36165); Phosphatidylglycerophosphatase GEP4, mitochondrial (GEP4, YHR100C, P38812); Taz1p (N1NWI7); Cld1p (N1P9W4); Mitochondrial distribution and morphology protein 35 (MDM35, YKL053C-A, O60200); Mitochondrial distribution and morphology protein 10 (MDM10, YAL010C, P18409); Maintenance of mitochondrial morphology protein 1 (MMM1, YLL006W, P41800); Mitochondrial distribution and morphology protein 34 (MDM34, YGL219C, P53083); Phosphatidate cytidylyltransferase, mitochondrial (TAM41, YGR046W, P53230); Protein UPS1, mitochondrial (UPS1, YLR193C, Q05776); Lysophosphatidic acid:oleoyl-CoA acyltransferase 1 (LOA1, YPR139C, Q06508); Mitochondrial distribution and morphology protein 12 (MDM12, YOL009C, Q92328)

Metabolites
Coenzyme A; Glycerol 3-phosphate; Pyrophosphate; LPA(16:0/0:0); Cytidine triphosphate; Palmityl-CoA; Dihydroxyacetone phosphate; Cytidine monophosphate; NADPH; NADP; hexadec-2-enoyl-CoA; palmitoyl-CoA; hydron; water; phosphate; PA(16:0/16:1(9Z)); CL(10:0/16:1(11Z)/18:0/18:1(11Z)); 1-MLCL(0:0/16:0/16:0/16:0); 2-MLCL(16:0/16:0/16:0/0:0); CDP-DG(10:0/16:1(11Z)); CDP-DG(18:0/18:1(11Z)); PA(10:0/16:1(11Z)); PGP(16:0/16:0); PG(16:0/16:0); Glycerone phosphate

Reactions of these enzymes among the pathway's metabolites
1. PA(10:0/16:1(11Z)) + Hydrogen Ion + Cytidine triphosphate => Pyrophosphate + CDP-DG(10:0/16:1(11Z)); enzyme: Phosphatidate cytidylyltransferase (CDS1), Phosphatidate cytidylyltransferase, mitochondrial (TAM41)
2. CDP-DG(10:0/16:1(11Z)) + Glycerol 3-phosphate => PGP(16:0/16:0) + Hydrogen Ion + Cytidine monophosphate; enzyme: CDP-diacylglycerol--glycerol-3-phosphate 3-phosphatidyltransferase (PGS1)
3. PGP(16:0/16:0) + water => phosphate + PG(16:0/16:0); enzyme: Phosphatidylglycerophosphatase GEP4, mitochondrial (GEP4)
4. PG(16:0/16:0) + CDP-DG(18:0/18:1(11Z)) => Cytidine monophosphate + Hydrogen Ion + CL(10:0/16:1(11Z)/18:0/18:1(11Z)); enzyme: Cardiolipin synthase (CRD1)
5. CL(10:0/16:1(11Z)/18:0/18:1(11Z)) => 1-MLCL(0:0/16:0/16:0/16:0); enzyme: Cld1p (N1P9W4)
6. 2-MLCL(16:0/16:0/16:0/0:0) => CL(10:0/16:1(11Z)/18:0/18:1(11Z)); enzyme: Taz1p (N1NWI7)

Pathway: Cardiolipin Biosynthesis CL(10:0/16:1(11Z)/18:0/18:1(11Z)) (PW005366)